Transport in an organism or community that the file does not name
Subsystem of ModelinRefCondition_indole_c (bgoli/cbmpy-dev), a genome-scale metabolic model of an organism or community that the file does not name. It holds 35 reactions.
The model file names no subsystems; reactions are grouped by the subsystem or pathway that their identifiers have in BiGG, VMH, KEGG or MetaCyc, so a group may be only a fragment of its pathway.

- Ethanol [periplasm] <-> Ethanol [cytosol]. ETOHtpp, no gene assigned.
- H+ [periplasm] + D-Fructose [periplasm] -> H+ [cytosol] + D-Fructose [cytosol]. D-fructose transport in via proton symport (periplasm), no gene assigned.
- ATP [cytosol] + H2O [cytosol] + Sucrose [periplasm] -> ADP [cytosol] + H+ [cytosol] + Phosphate [cytosol] + Sucrose [cytosol]. sucrose ABC transporter (periplasm), no gene assigned.
- H+ [periplasm] + Pyruvate [periplasm] <-> H+ [cytosol] + Pyruvate [cytosol]. pyruvate transport via diffusion (periplasm to cytosol), no gene assigned.
- H+ [periplasm] + Spermidine [periplasm] -> H+ [cytosol] + Spermidine [cytosol]. spermidine transport in via proton symport, no gene assigned.
- H+ [periplasm] + 2-Oxoglutarate [periplasm] <-> H+ [cytosol] + 2-Oxoglutarate [cytosol]. alpha-ketoglutarate transport via diffusion (periplasm to cytosol), no gene assigned.
- ATP [cytosol] + H2O [cytosol] + Co2+ [periplasm] -> ADP [cytosol] + H+ [cytosol] + Phosphate [cytosol] + Co2+ [cytosol]. Cobalt (Co+2) ABC transporter (periplasm), no gene assigned.
- H2O [cytosol] + L-Arginine [cytosol] + FAD [cytosol] -> Ammonium [cytosol] + 5-Guanidino-2-oxopentanoate [cytosol] + FADH2 [extracellular space]. ARGDH, no gene assigned.
- Photon [extracellular space] <-> Photon [periplasm]. Photon transport ext, no gene assigned.
- Photon [periplasm] <-> Photon [cytosol]. Photon transport pp, no gene assigned.
- ATP [cytosol] + H2O [cytosol] + Cu2+ [periplasm] -> ADP [cytosol] + H+ [cytosol] + Phosphate [cytosol] + Cu2+ [cytosol]. Copper (Cu+2) ABC transporter (periplasm), no gene assigned.
- ATP [cytosol] + H2O [cytosol] + Cu2+ [cytosol] -> ADP [cytosol] + H+ [cytosol] + Phosphate [cytosol] + Cu2+ [thylakoid lumen]. Copper (Cu+2) ABC transporter (periplasm) (EC 3.6.3, 3.6.3.4), no gene assigned.
- 3 H+ [cytosol] + H2O [cytosol] + NADPH [cytosol] + Plastoquinone [thylakoid lumen] + CO2 [periplasm] -> NADP+ [cytosol] + Bicarbonate [cytosol] + 3 H+ [thylakoid lumen] + Plastoquinol [thylakoid lumen]. Active co2 transporter facilitator (tilacoide), no gene assigned.
- H+ [periplasm] + Succinate [periplasm] <-> H+ [cytosol] + Succinate [cytosol]. succinate transport via diffusion (periplasm to cytosol), no gene assigned.
- Plastoquinone [periplasm] + FADH2 [extracellular space] -> Plastoquinol [periplasm] + FAD [cytosol]. SUCD2pp, no gene assigned.
- ATP [cytosol] + H2O [cytosol] + Glycine [periplasm] -> ADP [cytosol] + H+ [cytosol] + Phosphate [cytosol] + Glycine [cytosol]. glycine transport via ABC system, no gene assigned.
- 2-(beta-D-Glucosyl)-sn-glycerol [extracellular space] <-> 2-(beta-D-Glucosyl)-sn-glycerol [periplasm]. Glucosylglycerol transport via diffusion (extracellular to periplasm), no gene assigned.
- ATP [cytosol] + H2O [cytosol] + 2-(beta-D-Glucosyl)-sn-glycerol [periplasm] -> ADP [cytosol] + H+ [cytosol] + Phosphate [cytosol] + 2-(beta-D-Glucosyl)-sn-glycerol [cytosol]. Glucosylglycerol ABC transporter (periplasm), no gene assigned.
- H+ [periplasm] + Citrate [periplasm] <-> H+ [cytosol] + Citrate [cytosol]. pyruvate transport via diffusion (periplasm to cytosol), no gene assigned.
- Plastoquinone [thylakoid lumen] + FADH2 [extracellular space] -> Plastoquinol [thylakoid lumen] + FAD [cytosol]. SUCD2u, no gene assigned.
- nickel [extracellular space] <-> nickel [periplasm]. Ni (Ni+2) transport via diffusion (extracellular to periplasm), no gene assigned.
- ATP [cytosol] + H2O [cytosol] + nickel [periplasm] -> ADP [cytosol] + H+ [cytosol] + Phosphate [cytosol] + nickel [cytosol]. Nickle (Ni+2) ABC transporter (periplasm), no gene assigned.
- ATP [cytosol] + H2O [cytosol] + L-Serine [periplasm] -> ADP [cytosol] + H+ [cytosol] + Phosphate [cytosol] + L-Serine [cytosol]. L-serine transport via ABC system (periplasm), no gene assigned.
- H+ [cytosol] + NADH [cytosol] + Plastoquinone [periplasm] -> NAD+ [cytosol] + Plastoquinol [periplasm]. NDH2_pp, no gene assigned.
- H+ [periplasm] + L-Malate [periplasm] <-> H+ [cytosol] + L-Malate [cytosol]. Malate transport via diffusion (periplasm to cytosol), no gene assigned.
- potassium [extracellular space] <-> potassium [periplasm]. Potasium transport via diffusion (extracellular to periplasm), no gene assigned.
- H+ [periplasm] + potassium [periplasm] -> H+ [cytosol] + potassium [cytosol]. Potasium ireversible transport (periplasm), no gene assigned.
- H+ [periplasm] + L-Glutamate [periplasm] -> H+ [cytosol] + L-Glutamate [cytosol]. TRAP system glutamate simport (periplasm), no gene assigned.
- H+ [periplasm] + Fumarate [periplasm] <-> H+ [cytosol] + Fumarate [cytosol]. fumarate transport via diffusion (periplasm to cytosol), no gene assigned.
- 3 H+ [cytosol] + H2O [cytosol] + NADPH [cytosol] + Plastoquinone [periplasm] + CO2 [periplasm] -> NADP+ [cytosol] + Bicarbonate [cytosol] + 3 H+ [periplasm] + Plastoquinol [periplasm]. Active co2 transporter facilitator (periplasm), no gene assigned.
- O2 [periplasm] <-> O2 [cytosol]. O2 transport (diffusion), pp, no gene assigned.
- Peptidoglycan subunit of Synechocystis sp. PCC8603 [periplasm] + 0.83 ATP [cytosol] + 0.83 H2O [cytosol] -> 0.83 ADP [cytosol] + 0.83 Phosphate [cytosol] + 0.83 H+ [cytosol] + Biomass Peptidoglycan [periplasm]. BiomassPept, no gene assigned.
- butane-2,3-diol [extracellular space] <-> butane-2,3-diol [periplasm]. 23DBtex, no gene assigned.
- butane-2,3-diol [periplasm] <-> butane-2,3-diol [cytosol]. 23DBtpp, no gene assigned.
- ATP [cytosol] + H2O [cytosol] + Fe3+ [periplasm] -> ADP [cytosol] + H+ [cytosol] + Phosphate [cytosol] + Fe3+ [cytosol]. iron (III) transport via ABC system (EC 3.6.3.30), no gene assigned.